Alternate Carbon source in an organism or community that the file does not name
Subsystem of 124 (SBRG/bigg_models), a genome-scale metabolic model of an organism or community that the file does not name. It holds 3 reactions and 5 genes.

- D Galactosamine [periplasm] + Phosphoenolpyruvate [cytosol] → Pyruvate [cytosol] + D Galactosamine 6 phosphate [cytosol]. D Galactosamine transport via PEPPyr  periplasm, encoded by ECABU_c35490 and ECABU_c35540 and ECABU_c35550 and ECABU_c35560.
- H2O + D Galactosamine 6 phosphate → Ammonium + D Tagatose 6 phosphate in the cytosol. N Acetyl D Galactosamine 6 phosphate isomerase (EC 3.5.99, 5.3.1.-), encoded by ECABU_c35570.
- H2O + N Acetyl D galactosamine 6 phosphate → D Galactosamine 6 phosphate + Ammonium in the cytosol. D Galactosamine 6 phosphate isomerase, encoded by ECABU_c35570.

Genes: ECABU_c35570, ECABU_c35490, ECABU_c35540, ECABU_c35550, ECABU_c35560